Pyruvate metabolism - Pseudomonas aeruginosa NCGM 1900
KEGG pathway paeb00620
Organism: Pseudomonas aeruginosa NCGM 1900 (Prokaryotes > Bacteria > other Gammaproteobacteria > Pseudomonas)
Genes are placed on KEGG's reference pathway by orthology. The organism may not use every step.
Class: Metabolism > Carbohydrate metabolism

Pyruvate oxidation, pyruvate => acetyl-CoA (module M00307, complete in this genome)
1. Pyruvate + Thiamin diphosphate => 2-(alpha-Hydroxyethyl)thiamine diphosphate. Pyruvate + Thiamin diphosphate <=> 2-(alpha-Hydroxyethyl)thiamine diphosphate + CO2 (R00014, EC 1.2.4.1). Catalysed by pyruvate dehydrogenase E1 component: aceE (NCGM1900_5767).
2. 2-(alpha-Hydroxyethyl)thiamine diphosphate + Enzyme N6-(lipoyl)lysine <=> [Dihydrolipoyllysine-residue acetyltransferase] S-acetyldihydrolipoyllysine + Thiamin diphosphate (R03270, EC 1.2.4.1). Catalysed by pyruvate dehydrogenase E1 component: aceE.
3. [Dihydrolipoyllysine-residue acetyltransferase] S-acetyldihydrolipoyllysine <=> Acetyl-CoA + Enzyme N6-(dihydrolipoyl)lysine. Acetyl-CoA + Enzyme N6-(dihydrolipoyl)lysine <=> CoA + [Dihydrolipoyllysine-residue acetyltransferase] S-acetyldihydrolipoyllysine (R02569, EC 2.3.1.12). Catalysed by pyruvate dehydrogenase E2 component (dihydrolipoyllysine-residue acetyltransferase): aceF (NCGM1900_5769), acoC (NCGM1900_0804).
Alternative to steps 1-3: Pyruvate => Acetyl-CoA. Pyruvate + CoA + NAD+ <=> Acetyl-CoA + CO2 + NADH + H+ (R00209, EC 1.2.1.104). Catalysed by pyruvate dehydrogenase E1 component: aceE; dihydrolipoyl dehydrogenase: lpdV (NCGM1900_4281), lpd3 (NCGM1900_5567), lpdG (NCGM1900_4988); pyruvate dehydrogenase E2 component (dihydrolipoyllysine-residue acetyltransferase): aceF, acoC.
4. Enzyme N6-(dihydrolipoyl)lysine <=> Enzyme N6-(lipoyl)lysine. Enzyme N6-(dihydrolipoyl)lysine + NAD+ <=> Enzyme N6-(lipoyl)lysine + NADH + H+ (R07618, EC 1.8.1.4). Catalysed by dihydrolipoyl dehydrogenase: lpdV, lpd3, lpdG.

Phosphate acetyltransferase-acetate kinase pathway, acetyl-CoA => acetate (module M00579, complete in this genome)
1. Acetyl-CoA <=> Acetyl phosphate. Acetyl-CoA + Orthophosphate <=> CoA + Acetyl phosphate (R00230, EC 2.3.1.8). Catalysed by phosphate acetyltransferase: pta (NCGM1900_1892).
2. Acetyl phosphate <=> Acetate. ATP + Acetate <=> ADP + Acetyl phosphate (R00315, EC 2.7.2.1). Catalysed by acetate kinase: ackA (NCGM1900_1891).

C4-dicarboxylic acid cycle, NADP - malic enzyme type (module M00172, partly present)
1. Phosphoenolpyruvate => Oxaloacetate. Orthophosphate + Oxaloacetate <=> H2O + Phosphoenolpyruvate + CO2 (R00345, EC 4.1.1.31). Catalysed by phosphoenolpyruvate carboxylase: ppc (NCGM1900_2589).
2. Oxaloacetate <=> (S)-Malate. Reaction R00343. No gene is listed for this step.
3. (S)-Malate <=> Pyruvate + CO2. (S)-Malate + NADP+ <=> Pyruvate + CO2 + NADPH + H+ (R00216, EC 1.1.1.40). Catalysed by malate dehydrogenase (oxaloacetate-decarboxylating)(NADP+): maeB (NCGM1900_5801).
4. Pyruvate <=> Phosphoenolpyruvate. Reaction R00206. No gene is listed for this step.

Further reactions
Pyruvate <=> Phosphoenolpyruvate. ATP + Pyruvate + H2O <=> AMP + Phosphoenolpyruvate + Orthophosphate (R00199, EC 2.7.9.2). Catalysed by pyruvate, water dikinase: ppsA (NCGM1900_4793).
Phosphoenolpyruvate => Pyruvate. ATP + Pyruvate <=> ADP + Phosphoenolpyruvate (R00200, EC 2.7.1.40). Catalysed by pyruvate kinase: pykF (NCGM1900_5086), pykA (NCGM1900_2157).
Acetyl phosphate => Acetate. Acetyl phosphate + H2O <=> Acetate + Orthophosphate (R00317, EC 3.6.1.7). Catalysed by acylphosphatase: NCGM1900_1761.
Acetate <=> Acetyl-CoA. ATP + Acetate + CoA <=> ADP + Acetyl-CoA + Orthophosphate (R00229, EC 6.2.1.13). Catalysed by acetate---CoA ligase (ADP-forming): NCGM1900_5726, pauA (NCGM1900_1595).
Acetate <=> Acetyl adenylate. ATP + Acetate <=> Diphosphate + Acetyl adenylate (R00316, EC 6.2.1.1). Catalysed by acetyl-CoA synthetase: NCGM1900_3967, acsB (NCGM1900_5463), acsA (NCGM1900_1835).
Acetyl adenylate <=> Acetyl-CoA. Acetyl adenylate + CoA <=> AMP + Acetyl-CoA (R00236, EC 6.2.1.1). Catalysed by acetyl-CoA synthetase: NCGM1900_3967, acsB, acsA.
Acetyl-CoA => Acetoacetyl-CoA. 2 Acetyl-CoA <=> CoA + Acetoacetyl-CoA (R00238, EC 2.3.1.9). Catalysed by acetyl-CoA C-acetyltransferase: NCGM1900_1043, NCGM1900_3969, NCGM1900_4829, atoB (NCGM1900_4486), yfcY (NCGM1900_5521).
Acetyl-CoA => (S)-Malate. (S)-Malate + CoA <=> Acetyl-CoA + H2O + Glyoxylate (R00472, EC 2.3.3.9). Catalysed by malate synthase: glcB (NCGM1900_0494).
(S)-Malate <=> Pyruvate. (S)-Malate + NAD+ <=> Pyruvate + CO2 + NADH + H+ (R00214, EC 1.1.1.38). Catalysed by malate dehydrogenase (oxaloacetate-decarboxylating): sfcA (NCGM1900_2798).
Pyruvate => Oxaloacetate. ATP + Pyruvate + HCO3- <=> ADP + Orthophosphate + Oxaloacetate (R00344, EC 6.4.1.1). Catalysed by pyruvate carboxylase subunit A: accC (NCGM1900_6289); pyruvate carboxylase subunit B: oadA (NCGM1900_6288).
Oxaloacetate => Pyruvate. Oxaloacetate <=> Pyruvate + CO2 (R00217, EC 4.1.1.112). Catalysed by oxaloacetate decarboxylase: bcpA (NCGM1900_5613).
Pyruvate => Acetate. Pyruvate + Ubiquinone + H2O <=> Acetate + Ubiquinol + CO2 (R03145, EC 1.2.5.1). Catalysed by pyruvate dehydrogenase (quinone): NCGM1900_4380, poxB (NCGM1900_6137).
Acetate <=> Acetyl-CoA. Succinyl-CoA + Acetate <=> Acetyl-CoA + Succinate (R10343, EC 2.8.3.18). Catalysed by succinyl-CoA:acetate CoA-transferase: psecoA (NCGM1900_6300).
Acetyl-CoA => Malonyl-CoA. ATP + Acetyl-CoA + HCO3- <=> ADP + Orthophosphate + Malonyl-CoA (R00742, EC 6.4.1.2). Catalysed by acetyl-CoA carboxylase, biotin carboxylase subunit: accC (NCGM1900_0506), accC (NCGM1900_5587); acetyl-CoA carboxylase carboxyl transferase subunit alpha: accA (NCGM1900_2637); acetyl-CoA carboxylase carboxyl transferase subunit beta: accD (NCGM1900_3187); acetyl-CoA carboxylase biotin carboxyl carrier protein: accB (NCGM1900_5586), NCGM1900_0505.
Acetyl-CoA => alpha-Isopropylmalate. alpha-Isopropylmalate + CoA <=> Acetyl-CoA + 3-Methyl-2-oxobutanoic acid + H2O (R01213, EC 2.3.3.13). Catalysed by 2-isopropylmalate synthase: leuA (NCGM1900_1185).
(R)-Lactate => Pyruvate. (R)-Lactate + Acceptor <=> Pyruvate + Reduced acceptor (R00297, EC 1.1.99.6). Catalysed by D-lactate dehydrogenase: NCGM1900_5506.
(R)-Lactate <=> Pyruvate. (R)-Lactate + NAD+ <=> Pyruvate + NADH + H+ (R00704, EC 1.1.1.28). Catalysed by D-lactate dehydrogenase: ldhA (NCGM1900_1791).
Oxaloacetate <=> Phosphoenolpyruvate. ATP + Oxaloacetate <=> ADP + Phosphoenolpyruvate + CO2 (R00341, EC 4.1.1.49). Catalysed by phosphoenolpyruvate carboxykinase (ATP): pckA (NCGM1900_5987).
Phosphoenolpyruvate => Pyruvate. Nucleoside triphosphate + Pyruvate <=> NDP + Phosphoenolpyruvate (R02320, EC 2.7.1.40). Catalysed by pyruvate kinase: pykF, pykA.
(S)-Malate <=> Fumarate. (S)-Malate <=> Fumarate + H2O (R01082, EC 4.2.1.2). Catalysed by fumarate hydratase, class I: fumA (NCGM1900_2161); fumarate hydratase, class II: fumC (NCGM1900_2301), fumC2 (NCGM1900_1872).
(S)-Malate <=> Oxaloacetate. (S)-Malate + FAD <=> Oxaloacetate + FADH2 (R01257, EC 1.1.5.4). Catalysed by malate dehydrogenase (quinone): mqoB (NCGM1900_2488), mqoA (NCGM1900_2818).
(S)-Lactate => Pyruvate. (S)-Lactate + 2 Ferricytochrome c <=> Pyruvate + 2 Ferrocytochrome c + 2 H+ (R00196, EC 1.1.2.3). Catalysed by L-lactate dehydrogenase (cytochrome): lldA (NCGM1900_4147), lldD (NCGM1900_5505).
Ethanol <=> Acetaldehyde. Ethanol + NADP+ <=> Acetaldehyde + NADPH + H+ (R00746, EC 1.1.1.2). Catalysed by alcohol dehydrogenase (NADP+): NCGM1900_4255.
Acetaldehyde <=> Acetate. Acetaldehyde + NAD+ + H2O <=> Acetate + NADH + H+ (R00710, EC 1.2.1.3). Catalysed by aldehyde dehydrogenase (NAD+): pchA (NCGM1900_5640).
Acetaldehyde <=> Acetate. Acetaldehyde + NADP+ + H2O <=> Acetate + NADPH + H+ (R00711, EC 1.2.1.-). Catalysed by aldehyde dehydrogenase: NCGM1900_0941, NCGM1900_4503.
Ethanol <=> Acetaldehyde. Ethanol + NAD+ <=> Acetaldehyde + NADH + H+ (R00754, EC 1.1.1.1). Catalysed by S-(hydroxymethyl)glutathione dehydrogenase / alcohol dehydrogenase: adhC (NCGM1900_2647), NCGM1900_3514; alcohol dehydrogenase, propanol-preferring: adhA (NCGM1900_6279).
(R)-S-Lactoylglutathione => (R)-Lactate. (R)-S-Lactoylglutathione + H2O <=> Glutathione + (R)-Lactate (R01736, EC 3.1.2.6). Catalysed by hydroxyacylglutathione hydrolase: NCGM1900_4685, ycbL (NCGM1900_1895).
Methylglyoxal => (R)-Lactate. (R)-Lactate <=> Methylglyoxal + H2O (R09796, EC 4.2.1.130). Catalysed by D-lactate dehydratase / protein deglycase: yedU (NCGM1900_1460).
(R)-S-Lactoylglutathione <=> Methylglyoxal. (R)-S-Lactoylglutathione <=> Glutathione + Methylglyoxal (R02530, EC 4.4.1.5). Catalysed by lactoylglutathione lyase: gloA3 (NCGM1900_5868), gloA1 (NCGM1900_2760), gloA2 (NCGM1900_2057).
Ethanol <=> Acetaldehyde. Ethanol + 2 Ferricytochrome c <=> 2 Ferrocytochrome c + Acetaldehyde + 2 H+ (R05198, EC 1.1.2.8). Catalysed by alcohol dehydrogenase (cytochrome c): exaA (NCGM1900_4505).
Ethanol => Acetaldehyde. Ethanol + Ubiquinone <=> Acetaldehyde + Ubiquinol (R09479, EC 1.1.5.5). Catalysed by alcohol dehydrogenase (quinone), cytochrome c subunit: NCGM1900_4264.

Other genes on the map
NCGM1900_1076: putative 2-hydroxyacid dehydrogenase [K00090; EC 1.1.1.79, 1.1.1.81, 1.1.1.215]

Compounds on the reference map, across all species
Pyruvate; Acetyl-CoA; Acetate; Oxaloacetate; Succinate; Formate; Thiamin diphosphate; Phosphoenolpyruvate; Malonyl-CoA; Acetaldehyde; Fumarate; (S)-Malate; (S)-Lactate; Acetyl phosphate; (R)-Lactate; Acetoacetyl-CoA; (S)-Lactaldehyde; Ethanol; Methylglyoxal; (R)-Lactaldehyde; (R)-2-Hydroxybutane-1,2,4-tricarboxylate; (R)-2-Ethylmalate; alpha-Isopropylmalate; Acetylenedicarboxylate; (R)-S-Lactoylglutathione; 2-Hydroxyethylenedicarboxylate; 2-(alpha-Hydroxyethyl)thiamine diphosphate; Acetyl adenylate; 2-Propylmalate; Enzyme N6-(lipoyl)lysine; Enzyme N6-(dihydrolipoyl)lysine; [Dihydrolipoyllysine-residue acetyltransferase] S-acetyldihydrolipoyllysine

Modules complete in this genome
Phosphate acetyltransferase-acetate kinase pathway, acetyl-CoA => acetate (M00579)
Pyruvate oxidation, pyruvate => acetyl-CoA (M00307)

Related pathways
Glycolysis / Gluconeogenesis; Citrate cycle (TCA cycle); Fatty acid biosynthesis; Alanine, aspartate and glutamate metabolism; Glycine, serine and threonine metabolism; Valine, leucine and isoleucine biosynthesis; Lysine biosynthesis; Glyoxylate and dicarboxylate metabolism; Propanoate metabolism; Butanoate metabolism; Nicotinate and nicotinamide metabolism
